Cardiolipin Biosynthesis CL(i-13:0/16:0/18:0/18:2(9Z,11Z)) (SMP0235427)

Organism: Homo sapiens
Category: Metabolite Pathway / Metabolic

Description:
Cardiolipin (CL) is an important component of the inner mitochondrial membrane where it constitutes about 20% of the total lipid composition. It is essential for the optimal function of numerous enzymes that are involved in mitochondrial energy metabolism (Wikipedia). Cardiolipin biosynthesis occurs mainly in the mitochondria, but there also exists an alternative synthesis route for CDP-diacylglycerol that takes place in the endoplasmic reticulum. This second route may supplement this pathway. All membrane-localized enzymes are coloured dark green in the image. First, dihydroxyacetone phosphate (or glycerone phosphate) from glycolysis is used by the cytosolic enzyme glycerol-3-phosphate dehydrogenase [NAD(+)] to synthesize sn-glycerol 3-phosphate. Second, the mitochondrial outer membrane enzyme glycerol-3-phosphate acyltransferase esterifies an acyl-group to the sn-1 position of sn-glycerol 3-phosphate to form 1-acyl-sn-glycerol 3-phosphate (lysophosphatidic acid or LPA). Third, the enzyme 1-acyl-sn-glycerol-3-phosphate acyltransferase converts LPA into phosphatidic acid (PA or 1,2-diacyl-sn-glycerol 3-phosphate) by esterifying an acyl-group to the sn-2 position of the glycerol backbone. PA is then transferred to the inner mitochondrial membrane to continue cardiolipin synthesis. Fourth, magnesium-dependent phosphatidate cytidylyltransferase catalyzes the conversion of PA into CDP-diacylglycerol. Fifth, CDP-diacylglycerol--glycerol-3-phosphate 3-phosphatidyltransferase synthesizes phosphatidylglycerophosphate (PGP). Sixth, phosphatidylglycerophosphatase and protein-tyrosine phosphatase dephosphorylates PGP to form phosphatidylglycerol (PG). Last, cardiolipin synthase catalyzes the synthesis of cardiolipin by transferring a phosphatidyl group from a second CDP-diacylglycerol to PG. It requires a divalent metal cation cofactor.

Reactions among these elements:
1. Dihydroxyacetone phosphate + NADH => Glycerol 3-phosphate + NAD; enzyme: Glycerol-3-phosphate dehydrogenase [NAD(+)], cytoplasmic (GPD1)
2. Isotridecanoyl-CoA + Glycerol 3-phosphate => Coenzyme A + LysoPA(i-13:0/0:0); enzyme: Glycerol-3-phosphate acyltransferase (GPAM)

Proteins:
Glycerol-3-phosphate dehydrogenase [NAD(+)], cytoplasmic (GPD1, P21695); 1-Acyl-sn-glycerol-3-phosphate acyltransferase epsilon (AGPAT5, Q9NUQ2); Phosphatidate cytidylyltransferase 2 (CDS2, O95674); CDP-diacylglycerol--glycerol-3-phosphate 3-phosphatidyltransferase, mitochondrial (PGS1, Q32NB8); Phosphatidylglycerophosphatase and protein-tyrosine phosphatase 1 (PTPMT1, Q8WUK0); Cardiolipin synthase (CRLS1, Q9UJA2); Glycerol-3-phosphate acyltransferase

Genes in the diagram:
GPAM

Metabolites:
Coenzyme A; Cytidine monophosphate; Cytidine triphosphate; Dihydroxyacetone phosphate; Glycerol 3-phosphate; Hydrogen Ion; Isotridecanoyl-CoA; LysoPA(i-13:0/0:0); NAD; NADH; PG(16:0/16:0); Phosphate; Pyrophosphate; Water

References:
PMID 16678169, PMID 21173190, PMID 22409430, PMID 18238778, PMID 16460752, PMID 24549054, PMID 7772607, PMID 14702039, PMID 17974005